Streptomycin biosynthesis - Bacillus amyloliquefaciens IT-45
KEGG pathway bami00521
Organism: Bacillus amyloliquefaciens IT-45 (Prokaryotes > Bacteria > Bacilli > Bacillus)
Genes are placed on KEGG's reference pathway by orthology. The organism may not use every step.
Class: Metabolism > Biosynthesis of other secondary metabolites

Streptomycin is an aminocyclitol-aminoglycoside antibiotic produced by Streptomyces griseus. Streptomycin consists of aminocyclitol (streptidine), 6-deoxyhexose (streptose), and N-methyl-L-glucosamine moieties, which are formed by independent biosynthetic pathways. All of the moieties are derived from D-glucose. The streptidine moiety is synthesized via myo-inositol, which is then oxidized at C-1 and transaminated to give scyllo-inosamine. After phosphorylation, the compound is transamidinated by arginine. The same procedure is repeated at the C-3 position. The streptose moiety is made from D-glucose via a dTDP-glucose pathway. The exact biosynthetic route for the N-methyl-L-glucosamine moiety is unknown, though the biosynthetic gene cluster have been proposed.

dTDP-L-Rha biosynthesis, Glc-1P => dTDP-L-Rha (module M00793, complete in this genome):
1) D-Glucose 1-phosphate => dTDP-glucose. dTTP + D-Glucose 1-phosphate <=> Diphosphate + dTDP-glucose (R02328, EC 2.7.7.24). Catalysed by glucose-1-phosphate thymidylyltransferase: KSO_001540.
2) dTDP-glucose => dTDP-4-oxo-6-deoxy-D-glucose. dTDP-glucose <=> dTDP-4-oxo-6-deoxy-D-glucose + H2O (R06513, EC 4.2.1.46). Catalysed by dTDP-glucose 4,6-dehydratase: KSO_001545.
3) dTDP-4-oxo-6-deoxy-D-glucose <=> dTDP-4-dehydro-beta-L-rhamnose (R06514, EC 5.1.3.13). Catalysed by dTDP-4-dehydrorhamnose 3,5-epimerase: KSO_001555.
4) dTDP-4-dehydro-beta-L-rhamnose => dTDP-L-rhamnose. dTDP-L-rhamnose + NADP+ <=> dTDP-4-dehydro-beta-L-rhamnose + NADPH + H+ (R02777, EC 1.1.1.133). Catalysed by dTDP-4-dehydrorhamnose reductase: KSO_001550.

Further reactions:
  D-Glucose 1-phosphate <=> D-Glucose 6-phosphate (R08639, EC 5.4.2.2). Catalysed by phosphoglucomutase: KSO_015090.
  1D-myo-Inositol 3-phosphate => myo-Inositol. 1D-myo-Inositol 3-phosphate + H2O <=> myo-Inositol + Orthophosphate (R01187, EC 3.1.3.25). Catalysed by myo-inositol-1(or 4)-monophosphatase: KSO_018595, KSO_012090.
  myo-Inositol => 2,4,6/3,5-Pentahydroxycyclohexanone. myo-Inositol + NAD+ <=> 2,4,6/3,5-Pentahydroxycyclohexanone + NADH + H+ (R01183, EC 1.1.1.18). Catalysed by myo-inositol 2-dehydrogenase / D-chiro-inositol 1-dehydrogenase: KSO_000730.
  D-Glucose => D-Glucose 6-phosphate. ATP + D-Glucose <=> ADP + D-Glucose 6-phosphate (R00299, EC 2.7.1.2). Catalysed by glucokinase: KSO_007795.

Modules complete in this genome:
  dTDP-L-Rha biosynthesis, Glc-1P => dTDP-L-Rha (M00793)
